Vitamin B6 metabolism in Pseudomonas putida
Subsystem of Pseudomonas putida GB-1 (ModelSEED/ProjectNotebooks), a genome-scale metabolic model of Pseudomonas putida. It holds 12 reactions and 8 genes.
The model file names no subsystems; reactions are grouped by the subsystem or pathway that their identifiers have in BiGG, VMH, KEGG or MetaCyc, so a group may be only a fragment of its pathway.

1. ATP:pyridoxal 5'-phosphotransferase (rxn01807), EC 2.7.1.35
   ATP + PM ⇌ ADP + Pyridoxamine phosphate  (cytosol)
   Genes: peg_5371

2. Pyridoxamine-5'-phosphate:oxygen oxidoreductase (deaminating) (rxn00208), EC 1.4.3.5
   O2 + H2O + Pyridoxamine phosphate → Pyridoxal phosphate + H2O2 + NH3  (cytosol)
   Genes: peg_4258

3. ATP:pyridoxal 5'-phosphotransferase (rxn00124), EC 2.7.1.35
   Pyridoxal + ATP ⇌ Pyridoxal phosphate + ADP  (cytosol)
   Genes: peg_5371

4. O-Phospho-4-hydroxy-L-threonine phospho-lyase (adding water) (rxn03446), EC 4.2.3.1
   4-(Phosphonooxy)-threonine + H2O → H+ + Phosphate + 4-Hydroxy-L-threonine  (cytosol)
   Genes: peg_1068

5. O-Phospho-4-hydroxy-L-threonine:2-oxoglutarate aminotransferase (rxn03445), EC 2.6.1.52
   2-Oxoglutarate + 4-(Phosphonooxy)-threonine ⇌ L-Glutamate + 2-Oxo-3-hydroxy-4-phosphobutanoate  (cytosol)
   Genes: peg_1350

6. 4-phospho-D-erythronate:NAD+ 2-oxidoreductase (rxn02939), EC 1.1.1.290
   NAD + 4-Phosphoerythronate ⇌ H+ + NADH + 2-Oxo-3-hydroxy-4-phosphobutanoate  (cytosol)
   Genes: peg_1644

7. NAD-dependent threonine 4-phosphate dehydrogenase (rxn03951), EC 1.1.1.262
   4-(Phosphonooxy)-threonine + NAD ⇌ H+ + 2-Amino-3-oxo-4-phosphonooxybutyrate + NADH  (cytosol)
   Genes: peg_428

8. rxn05116
   H+ + 2-Amino-3-oxo-4-phosphonooxybutyrate → 3-Amino-2-oxopropyl phosphate + CO2  (cytosol)
   Genes: none (spontaneous)

9. pyridoxine 5'-phosphate synthase (rxn04070), EC 2.6.99.2
   1-deoxy-D-xylulose5-phosphate + 3-Amino-2-oxopropyl phosphate → 2 H+ + Phosphate + 2 H2O + Pyridoxine phosphate  (cytosol)
   Genes: peg_4343

10. Pyridoxine 5-phosphate:oxygen oxidoreductase (deaminating) (rxn00209), EC 1.4.3.5
   O2 + Pyridoxine phosphate → Pyridoxal phosphate + H2O2  (cytosol)
   Genes: peg_4258

11. ATP:pyridoxal 5'-phosphotransferase (rxn01396), EC 2.7.1.-, 2.7.1.35
   Pyridoxol + ATP ⇌ ADP + Pyridoxine phosphate  (cytosol)
   Genes: peg_5371

12. D-erythrose 4-phosphate:NAD+ oxidoreductase (rxn01331), EC 1.2.1.72
   H2O + D-Erythrose4-phosphate + NAD ⇌ 2 H+ + NADH + 4-Phosphoerythronate  (cytosol)
   Genes: peg_1002

Genes: peg_5371, peg_4343, peg_1644, peg_1068, peg_1350, peg_428, peg_4258, peg_1002